One subsystem of Generic genome-scale metabolic model of Homo sapiens (saracardoso/Metabolic_Models), a genome-scale metabolic model of Homo sapiens: 3 reactions and 2 genes.

- 2 aquacob(III)alamin + NADH => 2 cob(II)alamin + H+ + 2 H2O + NAD+ in the cytosol. HMR_8613, no gene assigned.
- cob(II)alamin + NADH <=> cob(I)alamin + H+ + NAD+ in the mitochondria. HMR_8615 (EC 2.5.1.17), encoded by MMAB or MMAA.
- ATP + cob(I)alamin + H+ <=> cobamide-coenzyme + triphosphate in the mitochondria. HMR_8616 (EC 2.5.1.17), encoded by MMAB or MMAA.

Subsystem: Vitamin B12 metabolism